purine nucleobases degradation I (anaerobic) in an organism or community that the file does not name
Subsystem of B_wexlerae (DriesClose/Validation-PaRMMoSaHN), a genome-scale metabolic model of an organism or community that the file does not name. It holds 8 reactions and 10 genes.

- ATP + Acetate ⇌ ADP + Acetylphosphate in the cytosol. ATP:acetate phosphotransferase (EC 2.7.2.1), encoded by KMAKEL_00475. KEGG R00315; MetaNetX MNXR95269.
- H2O + H+ + Guanine → NH3 + XAN in the cytosol. Guanine aminohydrolase (EC 3.5.4.3), encoded by KMAKEL_05615. KEGG R01676; MetaNetX MNXR100464.
- H2O + NAD + HYXN ⇌ H+ + NADH + XAN in the cytosol. hypoxanthine:NAD+ oxidoreductase (EC 1.17.1.4, 1.1.1.204), encoded by (KMAKEL_06070 or KMAKEL_18490 or KMAKEL_18905 or KMAKEL_18915 or KMAKEL_18925) and KMAKEL_18920. KEGG R01768; MetaNetX MNXR100747.
- 2 H+ + 5-Formiminotetrahydrofolate → NH3 + 5-10-Methenyltetrahydrofolate in the cytosol. 5-Formiminotetrahydrofolate ammonia-lyase (cyclizing) (EC 4.3.1.4), encoded by KMAKEL_16355. KEGG R02302; MetaNetX MNXR99667.
- H2O + 5-10-Methenyltetrahydrofolate ⇌ H+ + 10-Formyltetrahydrofolate in the cytosol. 5,10-Methenyltetrahydrofolate 5-hydrolase(decyclizing) (EC 3.5.4.9), encoded by KMAKEL_16360. KEGG R01655; MetaNetX MNXR101748.
- H2O + 10-Formyltetrahydrofolate → H+ + Formate + Tetrahydrofolate in the cytosol. 10-Formyltetrahydrofolate amidohydrolase (EC 3.5.1.10), no gene assigned. KEGG R00944; MetaNetX MNXR99669.
- Glycine + 5-Formiminotetrahydrofolate ⇌ Tetrahydrofolate + Formiminoglycine in the cytosol. 5-Formiminotetrahydrofolate:glycine N-formiminotransferase (EC 2.1.2.4), no gene assigned. KEGG R02729; MetaNetX MNXR107697.
- H2O + Aminoimidazole ⇌ H+ + NH3 + Imidazolone in the cytosol. 4-aminoimidazole aminohydrolase (EC 3.5.4.8), no gene assigned. MetaNetX MNXR116182.

Genes: KMAKEL_00475, KMAKEL_16360, KMAKEL_05615, KMAKEL_06070, KMAKEL_18490, KMAKEL_18905, KMAKEL_18915, KMAKEL_18925, KMAKEL_18920, KMAKEL_16355